# Cardiolipin Biosynthesis CL(18:2(9Z,12Z)/18:4(6Z,9Z,12Z,15Z)/18:2(9Z,12Z)/18:0) (SMP0657743)

Organism: Rattus norvegicus
Category: Metabolite Pathway / Metabolic
Propagated by homology from SMP0217843

## Description
Cardiolipin (CL) is an important component of the inner mitochondrial membrane where it constitutes about 20% of the total lipid composition. It is essential for the optimal function of numerous enzymes that are involved in mitochondrial energy metabolism (Wikipedia). Cardiolipin biosynthesis occurs mainly in the mitochondria, but there also exists an alternative synthesis route for CDP-diacylglycerol that takes place in the endoplasmic reticulum. This second route may supplement this pathway. All membrane-localized enzymes are coloured dark green in the image. First, dihydroxyacetone phosphate (or glycerone phosphate) from glycolysis is used by the cytosolic enzyme glycerol-3-phosphate dehydrogenase [NAD(+)] to synthesize sn-glycerol 3-phosphate. Second, the mitochondrial outer membrane enzyme glycerol-3-phosphate acyltransferase esterifies an acyl-group to the sn-1 position of sn-glycerol 3-phosphate to form 1-acyl-sn-glycerol 3-phosphate (lysophosphatidic acid or LPA). Third, the enzyme 1-acyl-sn-glycerol-3-phosphate acyltransferase converts LPA into phosphatidic acid (PA or 1,2-diacyl-sn-glycerol 3-phosphate) by esterifying an acyl-group to the sn-2 position of the glycerol backbone. PA is then transferred to the inner mitochondrial membrane to continue cardiolipin synthesis. Fourth, magnesium-dependent phosphatidate cytidylyltransferase catalyzes the conversion of PA into CDP-diacylglycerol. Fifth, CDP-diacylglycerol--glycerol-3-phosphate 3-phosphatidyltransferase synthesizes phosphatidylglycerophosphate (PGP). Sixth, phosphatidylglycerophosphatase and protein-tyrosine phosphatase dephosphorylates PGP to form phosphatidylglycerol (PG). Last, cardiolipin synthase catalyzes the synthesis of cardiolipin by transferring a phosphatidyl group from a second CDP-diacylglycerol to PG. It requires a divalent metal cation cofactor.

## References
PMID 15057822, PMID 22673903, PMID 15489334, PMID 15632090